One subsystem of Generated by homology with MetaCyc database (JunGeng/Microbiota-D3), a genome-scale metabolic model of Dorea formicigenerans ATCC 27755: 7 reactions and 6 genes.

- GTP + 3 H2O => 2,5-diamino-6-(5-phospho-D-ribosylamino)pyrimidin-4(3H)-one + formate + diphosphate + 2 H+ in the system. GTP cyclohydrolase II (EC 3.5.4.25), encoded by NQ560_RS04290.
- D-ribulose 5-phosphate => 1-deoxy-L-glycero-tetrulose 4-phosphate + formate + H+ in the system. 3,4-dihydroxy-2-butanone-4-phosphate synthase;3,4-dihydroxy-2-butanone 4-phosphate synthase;3,4 dihydroxy-2-butanone-4-phosphate synthase (EC 4.1.99.12), encoded by NQ560_RS04290.
- 5-amino-6-(D-ribitylamino)uracil + 1-deoxy-L-glycero-tetrulose 4-phosphate => 6,7-dimethyl-8-(1-D-ribityl)lumazine + H+ + phosphate + 2 H2O in the system. 6,7-dimethyl-8-ribityllumazine synthase (EC 2.5.1.78), encoded by ribH.
- 2 6,7-dimethyl-8-(1-D-ribityl)lumazine + H+ => 5-amino-6-(D-ribitylamino)uracil + riboflavin in the system. riboflavine synthetase;riboflavin synthase;riboflaving synthase (EC 2.5.1.9), encoded by ribE.
- ATP + riboflavin => ADP + FMN + H+ in the system. riboflavin kinase (EC 2.7.1.26), encoded by NQ560_RS08635.
- ATP + FMN + H+ => FAD + diphosphate in the system. FAD synthetase;FMN adenylyltransferase (EC 2.7.7.2), encoded by NQ560_RS08635.
- 5-amino-6-(5-phospho-D-ribitylamino)uracil + H2O => 5-amino-6-(D-ribitylamino)uracil + phosphate in the system. 5-amino-6-(5-phospho-D-ribitylamino)uracil phosphatase (EC 3.1.3.104), encoded by NQ560_RS02010 or NQ560_RS10980.

Genes: NQ560_RS04290, NQ560_RS08635, NQ560_RS02010, NQ560_RS10980, ribE, ribH

Subsystem: flavin biosynthesis III (fungi)